One subsystem of Model Exported from COBRA Toolbox (emilpaulitz/PCM), a genome-scale metabolic model of Arabidopsis thaliana: 8 reactions and 21 genes.

- Adenosine 5-triphosphate + Aspartate => Adenosine 5-diphosphate + Aspartyl-4-phosphate in the chloroplast. ATP:L-aspartate 4-phosphotransferase (EC 2.7.2.4), encoded by AK-HSDH I [AT1G31230] or AK3 [AT3G02020] or AK-HSDH II [AT4G19710] or AK-LYS1 [AT5G13280] or lcl_NC_003070.9_prot_NP_174408.1_5657 or lcl_NC_003074.8_prot_NP_186851.1_223 or lcl_NC_003075.7_prot_NP_193706.2_3413 or lcl_NC_003075.7_prot_NP_974576.1_3412 or lcl_NC_003076.8_prot_NP_001078581.1_2362 or lcl_NC_003076.8_prot_NP_001330615.1_2364 or lcl_NC_003076.8_prot_NP_196832.1_2210 or lcl_NC_003076.8_prot_NP_196910.1_2363. Rhea 23776, 23777; KEGG R00480; MetaNetX MNXR96085.
- NADP+ + Orthophosphate + Aspartate 4-semialdehyde <=> NADPH + H+, proton + Aspartyl-4-phosphate in the chloroplast. L-Aspartate-4-semialdehyde:NADP+ oxidoreductase (phosphorylating) (EC 1.2.1.11), no gene assigned. Rhea 24284, 24285; KEGG R02291; MetaNetX MNXR96039.
- NAD+ + Homoserine <=> NADH + H+, proton + Aspartate 4-semialdehyde in the chloroplast. L-Homoserine:NAD+ oxidoreductase (EC 1.1.1.3), encoded by AK-HSDH I [AT1G31230] or lcl_NC_003070.9_prot_NP_174408.1_5657 or lcl_NC_003075.7_prot_NP_193706.2_3413 or lcl_NC_003075.7_prot_NP_974576.1_3412. Rhea 15757, 15758; KEGG R01773; MetaNetX MNXR100735.
- NADP+ + Homoserine <=> NADPH + H+, proton + Aspartate 4-semialdehyde in the chloroplast. L-homoserine:NADP+ oxidoreductase (EC 1.1.1.3), encoded by AK-HSDH I [AT1G31230] or lcl_NC_003070.9_prot_NP_174408.1_5657 or lcl_NC_003075.7_prot_NP_193706.2_3413 or lcl_NC_003075.7_prot_NP_974576.1_3412. Rhea 15761, 15762; KEGG R01775; MetaNetX MNXR100734.
- H2O, water + NAD+ + 2,3,4,5-Tetrahydrodipicolinate <=> NADH + H+, proton + (2S,4S)-4-Hydroxy-2,3,4,5-tetrahydrodipicolinate in the chloroplast. 2,3,4,5-tetrahydrodipicolinate:NAD+ 4-oxidoreductase (EC 1.17.1.8), encoded by AT2G44040 or AT3G59890 or lcl_NC_003071.7_prot_NP_566006.1_6802 or lcl_NC_003074.8_prot_NP_567088.1_8774 or lcl_NC_003074.8_prot_NP_974464.1_8775. Rhea 35323, 35324; KEGG R04198; MetaNetX MNXR108727.
- H2O, water + NADP+ + 2,3,4,5-Tetrahydrodipicolinate <=> NADPH + H+, proton + (2S,4S)-4-Hydroxy-2,3,4,5-tetrahydrodipicolinate in the chloroplast. 2,3,4,5-tetrahydrodipicolinate:NADP+ 4-oxidoreductase (EC 1.17.1.8), encoded by AT2G44040 or AT3G59890 or lcl_NC_003071.7_prot_NP_566006.1_6802 or lcl_NC_003074.8_prot_NP_567088.1_8774 or lcl_NC_003074.8_prot_NP_974464.1_8775. Rhea 35331, 35332; KEGG R04199; MetaNetX MNXR148597.
- alpha-Ketoglutarate, 2-Oxoglutarate + Diaminopimelate <=> H2O, water + Glutamate + H+, proton + 2,3,4,5-Tetrahydrodipicolinate in the chloroplast. LL-2,6-diaminoheptanedioate:2-oxoglutarate aminotransferase (EC 2.6.1.83), encoded by AGD2 [AT4G33680] or lcl_NC_003075.7_prot_NP_567934.1_6212. Rhea 23988, 23989; KEGG R07613; MetaNetX MNXR97144.
- Diaminopimelate <=> meso-Diaminopimelate in the chloroplast. LL-2,6-Diaminoheptanedioate 2-epimerase (EC 5.1.1.7), encoded by AT3G53580 or lcl_NC_003074.8_prot_NP_190926.1_7570. Rhea 15393, 15394; KEGG R02735; MetaNetX MNXR97143.

Genes: AK-HSDH I, AK3, AK-HSDH II, AK-LYS1, lcl_NC_003070.9_prot_NP_174408.1_5657, lcl_NC_003074.8_prot_NP_186851.1_223, lcl_NC_003075.7_prot_NP_193706.2_3413, lcl_NC_003075.7_prot_NP_974576.1_3412, lcl_NC_003076.8_prot_NP_001078581.1_2362, lcl_NC_003076.8_prot_NP_001330615.1_2364, lcl_NC_003076.8_prot_NP_196832.1_2210, lcl_NC_003076.8_prot_NP_196910.1_2363, AT3G53580, lcl_NC_003074.8_prot_NP_190926.1_7570, AT2G44040, AT3G59890, lcl_NC_003071.7_prot_NP_566006.1_6802, lcl_NC_003074.8_prot_NP_567088.1_8774, lcl_NC_003074.8_prot_NP_974464.1_8775, AGD2, lcl_NC_003075.7_prot_NP_567934.1_6212

Subsystem: Lysine biosynthesis